Citric acid cycle in Bifidobacterium longum longum ATCC 55813
Subsystem of AGORA 1.03 Bifidobacterium longum longum ATCC 55813, a genome-scale metabolic model of Bifidobacterium longum longum ATCC 55813. It holds 16 reactions and 7 genes.

1. Aconitase (ACONT), EC 4.2.1.3
   Citrate <-> Isocitrate  (cytosol)
   Genes: 548480.3.peg.1423

2. aconitase (half-reaction B, Isocitrate hydro-lyase) (ACONTb), EC 4.2.1.3
   cis-Aconitate + Water <-> Isocitrate  (cytosol)
   Genes: 548480.3.peg.1423

3. Isocitrate Dehydrogenase (NADP) (ICDHy)
   Isocitrate + Nicotinamide adenine dinucleotide phosphate -> 2-Oxoglutarate + carbon dioxide + Nicotinamide adenine dinucleotide phosphate - reduced  (cytosol)
   Genes: 548480.3.peg.1248

4. aconitase (half-reaction A, Citrate hydro-lyase) (ACONTa), EC 4.2.1.3
   Citrate <-> cis-Aconitate + Water  (cytosol)
   Genes: 548480.3.peg.1423

5. Oxaloacetate synthase, reversible (OAASr)
   Citrate + Coenzyme A + proton <-> Acetyl-CoA + Water + Oxaloacetate  (cytosol)
   Genes: 548480.3.peg.743

6. Malate Dehydrogenase (MDH), EC 1.1.1.299, 1.1.1.37
   (S)-malate(2-) + Nicotinamide adenine dinucleotide <-> proton + Nicotinamide adenine dinucleotide - reduced + Oxaloacetate  (cytosol)

7. phosphoenolpyruvate carboxykinase (PPCK), EC 4.1.1.49
   ATP + Oxaloacetate -> ADP + carbon dioxide + Phosphoenolpyruvate  (cytosol)

8. succinate dehyrdogenase (SUCD4)
   Flavin adenine dinucleotide reduced + Ubiquinone-8 <-> Flavin adenine dinucleotide oxidized + Ubiquinol-8  (cytosol)
   Genes: 548480.3.peg.411 and 548480.3.peg.412

9. fumarate reductase (FRD2)
   Fumarate + Menaquinol 8 -> Menaquinone 8 + Succinate  (cytosol)
   Genes: 548480.3.peg.411 and 548480.3.peg.412

10. succinate dehydrogenase (irreversible) (menaquinone8) (SUCDimq)
   Menaquinone 8 + Succinate -> Fumarate + Menaquinol 8  (cytosol)
   Genes: 548480.3.peg.411 and 548480.3.peg.412

11. fumarate reductase (FRD3), EC 1.3.99.1
   2-Demethylmenaquinol 8 + Fumarate -> 2-Demethylmenaquinone 8 + Succinate  (cytosol)
   Genes: 548480.3.peg.411 and 548480.3.peg.412

12. succinate dehydrogenase (SUCD1), EC 1.3.5.1
   Flavin adenine dinucleotide oxidized + Succinate <-> Flavin adenine dinucleotide reduced + Fumarate  (cytosol)
   Genes: 548480.3.peg.411 and 548480.3.peg.412

13. fumarate reductase (FRD7)
   Fumarate + Ubiquinol-8 -> Ubiquinone-8 + Succinate  (cytosol)

14. succinate dehydrogenase (irreversible) (SUCDi)
   Ubiquinone-8 + Succinate -> Fumarate + Ubiquinol-8  (cytosol)
   Genes: 548480.3.peg.411 and 548480.3.peg.412

15. Fumarase (FUM), EC 4.2.1.2
   Fumarate + Water <-> (S)-malate(2-)  (cytosol)

16. succinyl-CoA synthetase (ADP-forming) (SUCOAS), EC 6.2.1.5
   ATP + Coenzyme A + Succinate <-> ADP + hydrogenphosphate + Succinyl-CoA  (cytosol)
   Genes: 548480.3.peg.1191 and 548480.3.peg.1192

Genes: 548480.3.peg.1423, 548480.3.peg.411, 548480.3.peg.412, 548480.3.peg.1248, 548480.3.peg.743, 548480.3.peg.1191, 548480.3.peg.1192